Organism: Rattus norvegicus
Category: Metabolite Pathway / Metabolic
Propagated by homology from SMP0020061

## Reactions among these elements
1. Dihydroxyacetone phosphate + NADH => Glycerol 3-phosphate + NAD; catalyst: Glycerol-3-phosphate dehydrogenase [NAD(+)], cytoplasmic
2. Docosanoyl-CoA + Glycerol 3-phosphate => Coenzyme A + LysoPA(22:0/0:0); catalyst: Glycerol-3-phosphate acyltransferase (Gpat2)
3. LysoPA(22:0/0:0) + Docosahexaenoyl-CoA => Coenzyme A + PA(22:0/22:6(4Z,7Z,10Z,13Z,16Z,19Z)); catalyst: 1-Acyl-sn-glycerol-3-phosphate acyltransferase
4. PA(22:0/22:6(4Z,7Z,10Z,13Z,16Z,19Z)) + Water => DG(22:0/22:6(4Z,7Z,10Z,13Z,16Z,19Z)/0:0) + Phosphate; catalyst: Phosphatidate phosphatase
5. DG(22:0/22:6(4Z,7Z,10Z,13Z,16Z,19Z)/0:0) + γ-Linolenoyl-CoA => TG(22:0/22:6(4Z,7Z,10Z,13Z,16Z,19Z)/18:3(6Z,9Z,12Z)) + Coenzyme A; catalyst: Diacylglycerol O-acyltransferase

## Proteins
Glycerol-3-phosphate dehydrogenase [NAD(+)], cytoplasmic (Gpd1, Q5I0F4)

## Metabolites
Coenzyme A; DG(22:0/22:6(4Z,7Z,10Z,13Z,16Z,19Z)/0:0); Dihydroxyacetone phosphate; Docosahexaenoyl-CoA; Docosanoyl-CoA; Glycerol 3-phosphate; Hydrogen Ion; LysoPA(22:0/0:0); NAD; NADH; PA(22:0/22:6(4Z,7Z,10Z,13Z,16Z,19Z)); Phosphate; TG(22:0/22:6(4Z,7Z,10Z,13Z,16Z,19Z)/18:3(6Z,9Z,12Z)); Water; γ-Linolenoyl-CoA

## Description
A triglyceride (TG, triacylglycerol, TAG, or triacylglyceride) is an ester derived from glycerol and three fatty acids. Triglycerides are the main constituents of body fat in humans and other animals, as well as vegetable fat. They are also present in the blood to enable the bidirectional transference of adipose fat and blood glucose from the liver, and are a major component of human skin oils. (Wikipedia) De novo biosynthesis of triglycerides is also known as the phosphatidic acid pathway, and it is mainly associated with the liver and adipose tissue. All membrane-localized enzymes are coloured dark green in the image. First, dihydroxyacetone phosphate (or glycerone phosphate) from glycolysis is used by the cytosolic enzyme glycerol-3-phosphate dehydrogenase [NAD(+)] to synthesize sn-glycerol 3-phosphate. Second, the mitochondrial outer membrane enzyme glycerol-3-phosphate acyltransferase esterifies an acyl-group to the sn-1 position of sn-glycerol 3-phosphate to form 1-acyl-sn-glycerol 3-phosphate (lysophosphatidic acid or LPA). The next three steps are localized to the endoplasmic reticulum membrane. The enzyme 1-acyl-sn-glycerol-3-phosphate acyltransferase converts LPA into phosphatidic acid (1,2-diacyl-sn-glycerol 3-phosphate) by esterifying an acyl-group to the sn-2 position of the glycerol backbone. Next, magnesium-dependent phosphatidate phosphatase catalyzes the conversion of phosphatidic acid into diacylglycerol. Last, the enzyme diacylglycerol O-acyltransferase synthesizes triacylglycerol from diacylglycerol and a fatty acyl-CoA.

## References
PMID 15057822, PMID 22673903

Pathway: De Novo Triacylglycerol Biosynthesis TG(22:0/22:6(4Z,7Z,10Z,13Z,16Z,19Z)/18:3(6Z,9Z,12Z)) (SMP0169881, PW171550)